A KEGG organism pathway
Organism: Corynebacterium diphtheriae C7 (beta) (Prokaryotes > Bacteria > Actinomycetota > Corynebacterium)
Derived from the reference map by orthology, which does not show that the pathway is active here.

Reaction sequence 1 (genes listed for only part of it):
(1) Nitrate => Nitrite. Nitrite + Acceptor + H2O <=> Nitrate + Reduced acceptor (R00798, EC 1.7.99.-). Catalysed by nitrate reductase / nitrite oxidoreductase, alpha subunit: narG (CDC7B_0441); nitrate reductase / nitrite oxidoreductase, beta subunit: narH (CDC7B_0440); nitrate reductase gamma subunit: narI (CDC7B_0438).
(2) Nitrite => Nitric oxide. Nitric oxide + H2O + Ferricytochrome c <=> Nitrite + Ferrocytochrome c + H+ (R00783, EC 1.7.2.1). Catalysed by nitrite reductase (NO-forming): CDC7B_1836. Alternatively: Nitric oxide + H2O + Oxidized azurin <=> Nitrite + Reduced azurin + H+ (R00785, EC 1.7.2.1). Catalysed by nitrite reductase (NO-forming): CDC7B_1836.
(3) Nitric oxide => Nitrous oxide. 2 Nitric oxide + 2 Ferrocytochrome c + 2 H+ <=> Nitrous oxide + 2 Ferricytochrome c + H2O (R00294, EC 1.7.2.5). Catalysed by nitric oxide reductase subunit B: CDC7B_2223.
(4) Nitrous oxide => Nitrogen. Reaction R02804. No gene is listed for this step.

Further reactions:
- Nitrate => Nitrite. Nitrate + Hydroquinone <=> Nitrite + Quinone + H2O (R09497, EC 1.7.5.1). Catalysed by nitrate reductase / nitrite oxidoreductase, alpha subunit: narG; nitrate reductase / nitrite oxidoreductase, beta subunit: narH; nitrate reductase gamma subunit: narI.

The pathway described above: Nitrogen cycle - Corynebacterium diphtheriae C7 (beta)
KEGG pathway cds01310
Class: Pathway map

This map is essentially the same as map00910 Nitrogen metabolism, but an emphasis here is how chemical compounds are transformed as a biogeochemical cycle and how different microorganisms are involved in specific transformation processes represented by KEGG module M numbers. They include: nitrogen fixation of converting atmospheric nitrogen to ammonia by diazotrophs, such as Rhizobium and Klebsiella, nitrification or oxidation of ammonia to nitrite and nitrate by denitrifying bacteria, such as Nitrosospira, denitrification or reduction of nitrate ultimately to molecular nitrogen by denitrifying bacteria, such as Pseudomonas, dissimilatory nitrate reduction from nitrate to ammonia by many bacteria including Enterobacteria, and annamox or anaerobic ammonium oxidation for conversion of nitrite and ammonium ion directly to molecular nitrogen by certain Planctomycetota. In the nitrogen cycle, eukaryotes are involved only in the energy-consuming assimilatory nitrate reduction. More details of organism groups responsible for each transformation step can be viewed from Taxonomy mapping.
